Cardiolipin Biosynthesis CL(8:0/i-12:0/a-13:0/22:0) (SMP0429109)

Organism: Mus musculus
Category: Metabolite Pathway / Metabolic

Summary
Cardiolipin (CL) is an important component of the inner mitochondrial membrane where it constitutes about 20% of the total lipid composition. It is essential for the optimal function of numerous enzymes that are involved in mitochondrial energy metabolism (Wikipedia). Cardiolipin biosynthesis occurs mainly in the mitochondria, but there also exists an alternative synthesis route for CDP-diacylglycerol that takes place in the endoplasmic reticulum. This second route may supplement this pathway. All membrane-localized enzymes are coloured dark green in the image. First, dihydroxyacetone phosphate (or glycerone phosphate) from glycolysis is used by the cytosolic enzyme glycerol-3-phosphate dehydrogenase [NAD(+)] to synthesize sn-glycerol 3-phosphate. Second, the mitochondrial outer membrane enzyme glycerol-3-phosphate acyltransferase esterifies an acyl-group to the sn-1 position of sn-glycerol 3-phosphate to form 1-acyl-sn-glycerol 3-phosphate (lysophosphatidic acid or LPA). Third, the enzyme 1-acyl-sn-glycerol-3-phosphate acyltransferase converts LPA into phosphatidic acid (PA or 1,2-diacyl-sn-glycerol 3-phosphate) by esterifying an acyl-group to the sn-2 position of the glycerol backbone. PA is then transferred to the inner mitochondrial membrane to continue cardiolipin synthesis. Fourth, magnesium-dependent phosphatidate cytidylyltransferase catalyzes the conversion of PA into CDP-diacylglycerol. Fifth, CDP-diacylglycerol--glycerol-3-phosphate 3-phosphatidyltransferase synthesizes phosphatidylglycerophosphate (PGP). Sixth, phosphatidylglycerophosphatase and protein-tyrosine phosphatase dephosphorylates PGP to form phosphatidylglycerol (PG). Last, cardiolipin synthase catalyzes the synthesis of cardiolipin by transferring a phosphatidyl group from a second CDP-diacylglycerol to PG. It requires a divalent metal cation cofactor.

Reactions among these elements
1. Dihydroxyacetone phosphate + NADH => Glycerol 3-phosphate + NAD; catalysed by Glycerol-3-phosphate dehydrogenase [NAD(+)], cytoplasmic (Gpd1)
2. Octanoyl-CoA + Glycerol 3-phosphate => Coenzyme A + LysoPA(8:0/0:0); catalysed by Glycerol-3-phosphate acyltransferase (Gpam)
3. LysoPA(8:0/0:0) + Isododecanoyl-CoA => Coenzyme A + PA(8:0/i-12:0); catalysed by 1-Acyl-sn-glycerol-3-phosphate acyltransferase epsilon

Proteins
Glycerol-3-phosphate dehydrogenase [NAD(+)], cytoplasmic (Gpd1, P13707); Glycerol-3-phosphate dehydrogenase [NAD(+)], cytoplasmic (Gpd1, Q5DTS5); 1-Acyl-sn-glycerol-3-phosphate acyltransferase epsilon (Agpat5, Q9D1E8); 1-acyl-sn-glycerol-3-phosphate acyltransferase epsilon (Agpat5, Q8CGN6); Phosphatidate cytidylyltransferase 2 (Cds2, Q99L43); Phosphatidate cytidylyltransferase 2 (Cds2, Q6NSU1); CDP-diacylglycerol--glycerol-3-phosphate 3-phosphatidyltransferase, mitochondrial (Pgs1, Q8BHF7); CDP-diacylglycerol--glycerol-3-phosphate 3-phosphatidyltransferase, mitochondrial (Pgs1, Q8R4R7); Phosphatidylglycerophosphatase and protein-tyrosine phosphatase 1 (Ptpmt1, Q66GT5); Phosphatidylglycerophosphatase and protein-tyrosine phosphatase 1 (Ptpmt1, Q9D622); Glycerol-3-phosphate acyltransferase; Cardiolipin synthase

Genes in the diagram
Gpam, Crls1

Metabolites
Coenzyme A; Cytidine monophosphate; Cytidine triphosphate; Dihydroxyacetone phosphate; Glycerol 3-phosphate; Hydrogen Ion; Isododecanoyl-CoA; LysoPA(8:0/0:0); NAD; NADH; Octanoyl-CoA; PA(8:0/i-12:0); PG(16:0/16:0); Phosphate; Pyrophosphate; Water

References
PMID 3027100, PMID 3755721, PMID 3015943, PMID 1721057, PMID 16682971, PMID 16141072